# Biosynthesis of secondary metabolites - Blautia hydrogenotrophica (part 1 of 2)
KEGG pathway bhv01110
Organism: Blautia hydrogenotrophica (Prokaryotes > Bacteria > Clostridia > Blautia)
Genes are placed on KEGG's reference pathway by orthology. The organism may not use every step.
Class: Pathway map

Valine/isoleucine biosynthesis, pyruvate => valine / 2-oxobutanoate => isoleucine (module M00019, complete in this genome)
1) Pyruvate <=> (S)-2-Acetolactate. (S)-2-Acetolactate + CO2 <=> 2 Pyruvate (R00226, EC 2.2.1.6). Catalysed by acetolactate synthase I/II/III large subunit: ilvB1 (BLHYD_18740); acetolactate synthase I/III small subunit: ilvH (BLHYD_21800).
2) (S)-2-Acetolactate <=> 3-Hydroxy-3-methyl-2-oxobutanoic acid (R05071, EC 1.1.1.86). Catalysed by ketol-acid reductoisomerase: ilvC (BLHYD_21790).
3) 3-Hydroxy-3-methyl-2-oxobutanoic acid <=> (R)-2,3-Dihydroxy-3-methylbutanoate. (R)-2,3-Dihydroxy-3-methylbutanoate + NADP+ <=> 3-Hydroxy-3-methyl-2-oxobutanoic acid + NADPH + H+ (R04440, EC 1.1.1.86). Catalysed by ketol-acid reductoisomerase: ilvC.
* Alternative to steps 2-3: (S)-2-Acetolactate => (R)-2,3-Dihydroxy-3-methylbutanoate. (R)-2,3-Dihydroxy-3-methylbutanoate + NADP+ <=> (S)-2-Acetolactate + NADPH + H+ (R04439, EC 1.1.1.86). Catalysed by ketol-acid reductoisomerase: ilvC.
4) (R)-2,3-Dihydroxy-3-methylbutanoate <=> 3-Methyl-2-oxobutanoic acid. (R)-2,3-Dihydroxy-3-methylbutanoate <=> 3-Methyl-2-oxobutanoic acid + H2O (R04441, EC 4.2.1.9). Catalysed by dihydroxy-acid dehydratase: ilvD_1 (BLHYD_07930), ilvD_2 (BLHYD_18750).
5) 3-Methyl-2-oxobutanoic acid <=> L-Valine. L-Valine + 2-Oxoglutarate <=> 3-Methyl-2-oxobutanoic acid + L-Glutamate (R01214, EC 2.6.1.42). Catalysed by branched-chain amino acid aminotransferase: ilvE_1 (BLHYD_05180), ilvE_2 (BLHYD_17410).
6) New starting compound: 2-Oxobutanoate <=> (S)-2-Aceto-2-hydroxybutanoate. Pyruvate + 2-Oxobutanoate <=> (S)-2-Aceto-2-hydroxybutanoate + CO2 (R08648, EC 2.2.1.6). Catalysed by acetolactate synthase I/II/III large subunit: ilvB1; acetolactate synthase I/III small subunit: ilvH.
7) (S)-2-Aceto-2-hydroxybutanoate <=> (R)-3-Hydroxy-3-methyl-2-oxopentanoate (R05069, EC 1.1.1.86). Catalysed by ketol-acid reductoisomerase: ilvC.
8) (R)-3-Hydroxy-3-methyl-2-oxopentanoate <=> (R)-2,3-Dihydroxy-3-methylpentanoate. (R)-2,3-Dihydroxy-3-methylpentanoate + NADP+ <=> (R)-3-Hydroxy-3-methyl-2-oxopentanoate + NADPH + H+ (R05068, EC 1.1.1.86). Catalysed by ketol-acid reductoisomerase: ilvC.
9) (R)-2,3-Dihydroxy-3-methylpentanoate <=> (S)-3-Methyl-2-oxopentanoic acid. (R)-2,3-Dihydroxy-3-methylpentanoate <=> (S)-3-Methyl-2-oxopentanoic acid + H2O (R05070, EC 4.2.1.9). Catalysed by dihydroxy-acid dehydratase: ilvD_1, ilvD_2.
10) (S)-3-Methyl-2-oxopentanoic acid <=> L-Isoleucine. L-Isoleucine + 2-Oxoglutarate <=> (S)-3-Methyl-2-oxopentanoic acid + L-Glutamate (R02199, EC 2.6.1.42). Catalysed by branched-chain amino acid aminotransferase: ilvE_1, ilvE_2.

C5 isoprenoid biosynthesis, non-mevalonate pathway (module M00096, complete in this genome)
1) D-Glyceraldehyde 3-phosphate + Pyruvate <=> 1-Deoxy-D-xylulose 5-phosphate. Pyruvate + D-Glyceraldehyde 3-phosphate <=> 1-Deoxy-D-xylulose 5-phosphate + CO2 (R05636, EC 2.2.1.7). Catalysed by 1-deoxy-D-xylulose-5-phosphate synthase: dxs (BLHYD_20660).
2) 1-Deoxy-D-xylulose 5-phosphate <=> 2-C-Methyl-D-erythritol 4-phosphate. 2-C-Methyl-D-erythritol 4-phosphate + NADP+ <=> 1-Deoxy-D-xylulose 5-phosphate + NADPH + H+ (R05688, EC 1.1.1.267). Catalysed by 1-deoxy-D-xylulose-5-phosphate reductoisomerase: dxr (BLHYD_23620).
3) 2-C-Methyl-D-erythritol 4-phosphate <=> 4-(Cytidine 5'-diphospho)-2-C-methyl-D-erythritol. 2-C-Methyl-D-erythritol 4-phosphate + CTP <=> 4-(Cytidine 5'-diphospho)-2-C-methyl-D-erythritol + Diphosphate (R05633, EC 2.7.7.60). Catalysed by 2-C-methyl-D-erythritol 4-phosphate cytidylyltransferase: ispD (BLHYD_06780).
4) 4-(Cytidine 5'-diphospho)-2-C-methyl-D-erythritol <=> 2-Phospho-4-(cytidine 5'-diphospho)-2-C-methyl-D-erythritol. 4-(Cytidine 5'-diphospho)-2-C-methyl-D-erythritol + ATP <=> 2-Phospho-4-(cytidine 5'-diphospho)-2-C-methyl-D-erythritol + ADP (R05634, EC 2.7.1.148). Catalysed by 4-diphosphocytidyl-2-C-methyl-D-erythritol kinase: ispE (BLHYD_33920).
5) 2-Phospho-4-(cytidine 5'-diphospho)-2-C-methyl-D-erythritol <=> 2-C-Methyl-D-erythritol 2,4-cyclodiphosphate. 2-Phospho-4-(cytidine 5'-diphospho)-2-C-methyl-D-erythritol <=> 2-C-Methyl-D-erythritol 2,4-cyclodiphosphate + CMP (R05637, EC 4.6.1.12). Catalysed by 2-C-methyl-D-erythritol 2,4-cyclodiphosphate synthase: ispF (BLHYD_10840).
6) 2-C-Methyl-D-erythritol 2,4-cyclodiphosphate <=> 1-Hydroxy-2-methyl-2-butenyl 4-diphosphate. 2-C-Methyl-D-erythritol 2,4-cyclodiphosphate + 2 Reduced ferredoxin <=> 1-Hydroxy-2-methyl-2-butenyl 4-diphosphate + H2O + 2 Oxidized ferredoxin (R08689, EC 1.17.7.1). Catalysed by (E)-4-hydroxy-3-methylbut-2-enyl-diphosphate synthase: ispG (BLHYD_12890). Alternatively: 1-Hydroxy-2-methyl-2-butenyl 4-diphosphate + H2O + Oxidized flavodoxin <=> 2-C-Methyl-D-erythritol 2,4-cyclodiphosphate + Reduced flavodoxin (R10859, EC 1.17.7.3). Catalysed by (E)-4-hydroxy-3-methylbut-2-enyl-diphosphate synthase: ispG.
7) 1-Hydroxy-2-methyl-2-butenyl 4-diphosphate <=> Isopentenyl diphosphate. 1-Hydroxy-2-methyl-2-butenyl 4-diphosphate + 2 Reduced ferredoxin + 2 H+ <=> Isopentenyl diphosphate + 2 Oxidized ferredoxin + H2O (R05884, EC 1.17.7.4). Catalysed by 4-hydroxy-3-methylbut-2-en-1-yl diphosphate reductase: ispH (BLHYD_17330).
8) Isopentenyl diphosphate <=> Dimethylallyl diphosphate (R01123, EC 5.3.3.2). Catalysed by isopentenyl-diphosphate Delta-isomerase: idi_1 (BLHYD_00690).

Lysine biosynthesis, DAP aminotransferase pathway, aspartate => lysine (module M00527, complete in this genome)
1) L-Aspartate <=> 4-Phospho-L-aspartate. ATP + L-Aspartate <=> ADP + 4-Phospho-L-aspartate (R00480, EC 2.7.2.4). Catalysed by aspartate kinase: yclM (BLHYD_08150).
2) 4-Phospho-L-aspartate <=> L-Aspartate 4-semialdehyde. L-Aspartate 4-semialdehyde + Orthophosphate + NADP+ <=> 4-Phospho-L-aspartate + NADPH + H+ (R02291, EC 1.2.1.11). Catalysed by aspartate-semialdehyde dehydrogenase: asd2 (BLHYD_17720).
3) L-Aspartate 4-semialdehyde <=> (2S,4S)-4-Hydroxy-2,3,4,5-tetrahydrodipicolinate. L-Aspartate 4-semialdehyde + Pyruvate <=> (2S,4S)-4-Hydroxy-2,3,4,5-tetrahydrodipicolinate + H2O (R10147, EC 4.3.3.7). Catalysed by 4-hydroxy-tetrahydrodipicolinate synthase: dapA_1 (BLHYD_01950), dapA_2 (BLHYD_03400), nanA_1 (BLHYD_07910), dapA_4 (BLHYD_11520), dapA_5 (BLHYD_13660), dapA_6 (BLHYD_13730).
4) (2S,4S)-4-Hydroxy-2,3,4,5-tetrahydrodipicolinate <=> 2,3,4,5-Tetrahydrodipicolinate. 2,3,4,5-Tetrahydrodipicolinate + NAD+ + H2O <=> (2S,4S)-4-Hydroxy-2,3,4,5-tetrahydrodipicolinate + NADH + H+ (R04198, EC 1.17.1.8). Catalysed by 4-hydroxy-tetrahydrodipicolinate reductase: dapB (BLHYD_03410). Alternatively: 2,3,4,5-Tetrahydrodipicolinate + NADP+ + H2O <=> (2S,4S)-4-Hydroxy-2,3,4,5-tetrahydrodipicolinate + NADPH + H+ (R04199, EC 1.17.1.8). Catalysed by 4-hydroxy-tetrahydrodipicolinate reductase: dapB.
5) 2,3,4,5-Tetrahydrodipicolinate <=> LL-2,6-Diaminoheptanedioate. LL-2,6-Diaminoheptanedioate + 2-Oxoglutarate <=> 2,3,4,5-Tetrahydrodipicolinate + L-Glutamate + H2O (R07613, EC 2.6.1.83). Catalysed by LL-diaminopimelate aminotransferase: dapL (BLHYD_13170).
6) LL-2,6-Diaminoheptanedioate <=> meso-2,6-Diaminoheptanedioate (R02735, EC 5.1.1.7). Catalysed by diaminopimelate epimerase: BLHYD_03480, dapF (BLHYD_28560).
7) meso-2,6-Diaminoheptanedioate <=> L-Lysine. meso-2,6-Diaminoheptanedioate <=> L-Lysine + CO2 (R00451, EC 4.1.1.20). Catalysed by diaminopimelate decarboxylase: lysA (BLHYD_14580), btrK (BLHYD_18990).

Leucine biosynthesis, 2-oxoisovalerate => 2-oxoisocaproate (module M00432, complete in this genome)
1) 3-Methyl-2-oxobutanoic acid + Acetyl-CoA <=> alpha-Isopropylmalate. alpha-Isopropylmalate + CoA <=> Acetyl-CoA + 3-Methyl-2-oxobutanoic acid + H2O (R01213, EC 2.3.3.13). Catalysed by 2-isopropylmalate synthase: leuA (BLHYD_21560).
2) alpha-Isopropylmalate <=> (2R,3S)-3-Isopropylmalate. alpha-Isopropylmalate <=> 2-Isopropylmaleate + H2O (R03968, EC 4.2.1.33). Catalysed by 3-isopropylmalate/(R)-2-methylmalate dehydratase large subunit: dmdA (BLHYD_21760); 3-isopropylmalate/(R)-2-methylmalate dehydratase small subunit: dmdB (BLHYD_21750). Then: (2R,3S)-3-Isopropylmalate <=> 2-Isopropylmaleate + H2O (R04001, EC 4.2.1.33). Catalysed by 3-isopropylmalate/(R)-2-methylmalate dehydratase large subunit: dmdA; 3-isopropylmalate/(R)-2-methylmalate dehydratase small subunit: dmdB.
3) (2R,3S)-3-Isopropylmalate => 4-Methyl-2-oxopentanoate. (2R,3S)-3-Isopropylmalate + NAD+ <=> (2S)-2-Isopropyl-3-oxosuccinate + NADH + H+ (R04426, EC 1.1.1.85). Catalysed by 3-isopropylmalate dehydrogenase: leuB (BLHYD_18760). Then: 4-Methyl-2-oxopentanoate + CO2 <=> (2S)-2-Isopropyl-3-oxosuccinate (R01652). Non-enzymatic.

dTDP-L-Rha biosynthesis, Glc-1P => dTDP-L-Rha (module M00793, complete in this genome)
1) D-Glucose 1-phosphate <=> dTDP-glucose. dTTP + D-Glucose 1-phosphate <=> Diphosphate + dTDP-glucose (R02328, EC 2.7.7.24). Catalysed by glucose-1-phosphate thymidylyltransferase: rmlA (BLHYD_28310).
2) dTDP-glucose <=> dTDP-4-oxo-6-deoxy-D-glucose. dTDP-glucose <=> dTDP-4-oxo-6-deoxy-D-glucose + H2O (R06513, EC 4.2.1.46). Catalysed by dTDP-glucose 4,6-dehydratase: rffG (BLHYD_28320).
3) dTDP-4-oxo-6-deoxy-D-glucose <=> dTDP-4-dehydro-beta-L-rhamnose (R06514, EC 5.1.3.13). Catalysed by dTDP-4-dehydrorhamnose 3,5-epimerase: rmlC (BLHYD_28300).
4) dTDP-4-dehydro-beta-L-rhamnose <=> dTDP-L-rhamnose. dTDP-L-rhamnose + NADP+ <=> dTDP-4-dehydro-beta-L-rhamnose + NADPH + H+ (R02777, EC 1.1.1.133). Catalysed by dTDP-4-dehydrorhamnose reductase: strL (BLHYD_28230).

Phenylalanine biosynthesis, chorismate => phenylpyruvate => phenylalanine (module M00024, complete in this genome)
1) Chorismate <=> Prephenate (R01715, EC 5.4.99.5). Catalysed by chorismate mutase: BLHYD_03500; chorismate mutase / prephenate dehydratase: pheA (BLHYD_08630).
2) Prephenate <=> Phenylpyruvate. Prephenate <=> Phenylpyruvate + H2O + CO2 (R01373, EC 4.2.1.51). Catalysed by chorismate mutase / prephenate dehydratase: pheA.
3) Phenylpyruvate <=> L-Phenylalanine. L-Phenylalanine + 2-Oxoglutarate <=> Phenylpyruvate + L-Glutamate (R00694, EC 2.6.1.1, 2.6.1.57, 2.6.1.9). Catalysed by aspartate aminotransferase: dapX (BLHYD_02000), BLHYD_10140, BLHYD_26900; histidinol-phosphate aminotransferase: hisC_1 (BLHYD_03970), hisC_3 (BLHYD_30640); aromatic-amino-acid transaminase: hisC_2 (BLHYD_07490); aspartate aminotransferase: aspC_1 (BLHYD_03340).

C10-C20 isoprenoid biosynthesis, bacteria (module M00364, complete in this genome)
1) Dimethylallyl diphosphate + Isopentenyl diphosphate <=> Geranyl diphosphate. Dimethylallyl diphosphate + Isopentenyl diphosphate <=> Diphosphate + Geranyl diphosphate (R01658, EC 2.5.1.1). Catalysed by geranylgeranyl diphosphate synthase, type II: BLHYD_20670.
2) Geranyl diphosphate + Isopentenyl diphosphate <=> trans,trans-Farnesyl diphosphate. Geranyl diphosphate + Isopentenyl diphosphate <=> Diphosphate + trans,trans-Farnesyl diphosphate (R02003, EC 2.5.1.10). Catalysed by geranylgeranyl diphosphate synthase, type II: BLHYD_20670.
3) trans,trans-Farnesyl diphosphate + Isopentenyl diphosphate <=> Geranylgeranyl diphosphate. trans,trans-Farnesyl diphosphate + Isopentenyl diphosphate <=> Diphosphate + Geranylgeranyl diphosphate (R02061, EC 2.5.1.29). Catalysed by geranylgeranyl diphosphate synthase, type II: BLHYD_20670.

Cysteine biosynthesis, serine => cysteine (module M00021, complete in this genome)
1) L-Serine <=> O-Acetyl-L-serine. L-Serine + Acetyl-CoA <=> O-Acetyl-L-serine + CoA (R00586, EC 2.3.1.30). Catalysed by serine O-acetyltransferase: BLHYD_08820.
2) O-Acetyl-L-serine + Hydrogen sulfide <=> L-Cysteine. O-Acetyl-L-serine + Hydrogen sulfide <=> L-Cysteine + Acetate (R00897, EC 2.5.1.47). Catalysed by cysteine synthase: cysK_1 (BLHYD_08810), cysK_2 (BLHYD_15980), cysK_3 (BLHYD_21020).

Histidine biosynthesis, PRPP => histidine (module M00026, partly present)
1) 5-Phospho-alpha-D-ribose 1-diphosphate <=> 1-(5-Phospho-D-ribosyl)-ATP. 1-(5-Phospho-D-ribosyl)-ATP + Diphosphate <=> ATP + 5-Phospho-alpha-D-ribose 1-diphosphate (R01071, EC 2.4.2.17). Catalysed by ATP phosphoribosyltransferase: hisG (BLHYD_16790); ATP phosphoribosyltransferase regulatory subunit: hisZ (BLHYD_16800).
2) 1-(5-Phospho-D-ribosyl)-ATP <=> Phosphoribosyl-AMP. Reaction R04035. No gene is listed for this step.
3) Phosphoribosyl-AMP <=> 5-(5-Phospho-D-ribosylaminoformimino)-1-(5-phosphoribosyl)-imidazole-4-carboxamide. Reaction R04037. No gene is listed for this step.
4) 5-(5-Phospho-D-ribosylaminoformimino)-1-(5-phosphoribosyl)-imidazole-4-carboxamide <=> N-(5'-Phospho-D-1'-ribulosylformimino)-5-amino-1-(5''-phospho-D-ribosyl)-4-imidazolecarboxamide (R04640, EC 5.3.1.16). Catalysed by phosphoribosylformimino-5-aminoimidazole carboxamide ribotide isomerase: hisF_1 (BLHYD_03430).
5) N-(5'-Phospho-D-1'-ribulosylformimino)-5-amino-1-(5''-phospho-D-ribosyl)-4-imidazolecarboxamide <=> D-erythro-1-(Imidazol-4-yl)glycerol 3-phosphate. N-(5'-Phospho-D-1'-ribulosylformimino)-5-amino-1-(5''-phospho-D-ribosyl)-4-imidazolecarboxamide + L-Glutamine <=> D-erythro-1-(Imidazol-4-yl)glycerol 3-phosphate + 1-(5'-Phosphoribosyl)-5-amino-4-imidazolecarboxamide + L-Glutamate (R04558, EC 4.3.2.10). Catalysed by imidazole glycerol-phosphate synthase subunit HisF: hisI (BLHYD_16760), hisF_2 (BLHYD_18820); imidazole glycerol-phosphate synthase subunit HisH: hisH (BLHYD_18830).
6) D-erythro-1-(Imidazol-4-yl)glycerol 3-phosphate <=> 3-(Imidazol-4-yl)-2-oxopropyl phosphate. D-erythro-1-(Imidazol-4-yl)glycerol 3-phosphate <=> 3-(Imidazol-4-yl)-2-oxopropyl phosphate + H2O (R03457, EC 4.2.1.19). Catalysed by imidazoleglycerol-phosphate dehydratase: hisB (BLHYD_16770).
7) 3-(Imidazol-4-yl)-2-oxopropyl phosphate <=> L-Histidinol phosphate. L-Histidinol phosphate + 2-Oxoglutarate <=> 3-(Imidazol-4-yl)-2-oxopropyl phosphate + L-Glutamate (R03243, EC 2.6.1.9). Catalysed by histidinol-phosphate aminotransferase: hisC_1, hisC_3.
8) L-Histidinol phosphate <=> L-Histidinol. L-Histidinol phosphate + H2O <=> L-Histidinol + Orthophosphate (R03013, EC 3.1.3.15). Catalysed by histidinol-phosphatase (PHP family): hisK (BLHYD_20460).
9) L-Histidinol <=> L-Histidinal. L-Histidinol + NAD+ <=> L-Histidinal + NADH + H+ (R03012, EC 1.1.1.23). Catalysed by histidinol dehydrogenase: hisD (BLHYD_16780).
10) L-Histidinal <=> L-Histidine. L-Histidinal + H2O + NAD+ <=> L-Histidine + NADH + H+ (R01163, EC 1.1.1.23). Catalysed by histidinol dehydrogenase: hisD.

Siroheme biosynthesis, glutamyl-tRNA => siroheme (module M00846, partly present)
1) L-Glutamyl-tRNA(Glu) <=> (S)-4-Amino-5-oxopentanoate. L-Glutamyl-tRNA(Glu) + NADPH + H+ <=> (S)-4-Amino-5-oxopentanoate + tRNA(Glu) + NADP+ (R04109, EC 1.2.1.70). Catalysed by glutamyl-tRNA reductase: hemA (BLHYD_14480).
2) (S)-4-Amino-5-oxopentanoate <=> 5-Aminolevulinate. 5-Aminolevulinate <=> (S)-4-Amino-5-oxopentanoate (R02272, EC 5.4.3.8). Catalysed by glutamate-1-semialdehyde 2,1-aminomutase: hemL_1 (BLHYD_02890), hemL1 (BLHYD_07220), hemL_2 (BLHYD_14530).
3) 5-Aminolevulinate <=> Porphobilinogen. 2 5-Aminolevulinate <=> Porphobilinogen + 2 H2O (R00036, EC 4.2.1.24). Catalysed by porphobilinogen synthase: hemB (BLHYD_14520).
4) Porphobilinogen <=> Hydroxymethylbilane. 4 Porphobilinogen + H2O <=> Hydroxymethylbilane + 4 Ammonia (R00084, EC 2.5.1.61). Catalysed by hydroxymethylbilane synthase: hemC (BLHYD_14500).
5) Hydroxymethylbilane <=> Uroporphyrinogen III. Hydroxymethylbilane <=> Uroporphyrinogen III + H2O (R03165, EC 4.2.1.75). Catalysed by uroporphyrinogen III methyltransferase / synthase: cysG (BLHYD_14510).
6) Uroporphyrinogen III <=> Precorrin 2. 2 S-Adenosyl-L-methionine + Uroporphyrinogen III <=> 2 S-Adenosyl-L-homocysteine + Precorrin 2 (R03194, EC 2.1.1.107). Catalysed by uroporphyrinogen III methyltransferase / synthase: cysG.
7) Precorrin 2 <=> Sirohydrochlorin. Precorrin 2 + NAD+ <=> Sirohydrochlorin + NADH + H+ (R03947, EC 1.3.1.76). Catalysed by precorrin-2 dehydrogenase: sirC (BLHYD_14490).
8) Sirohydrochlorin <=> Siroheme. Reaction R02864. No gene is listed for this step.

Shikimate pathway, phosphoenolpyruvate + erythrose-4P => chorismate (module M00022, partly present)
1) Phosphoenolpyruvate + D-Erythrose 4-phosphate <=> 2-Dehydro-3-deoxy-D-arabino-heptonate 7-phosphate. Phosphoenolpyruvate + D-Erythrose 4-phosphate + H2O <=> 2-Dehydro-3-deoxy-D-arabino-heptonate 7-phosphate + Orthophosphate (R01826, EC 2.5.1.54). Catalysed by 3-deoxy-7-phosphoheptulonate synthase: aroG (BLHYD_08490); 3-deoxy-7-phosphoheptulonate synthase: aroF (BLHYD_08580).
2) 2-Dehydro-3-deoxy-D-arabino-heptonate 7-phosphate <=> 3-Dehydroquinate. 2-Dehydro-3-deoxy-D-arabino-heptonate 7-phosphate <=> 3-Dehydroquinate + Orthophosphate (R03083, EC 4.2.3.4). Catalysed by 3-dehydroquinate synthase: aroB (BLHYD_08600).
3) 3-Dehydroquinate <=> 3-Dehydroshikimate. 3-Dehydroquinate <=> 3-Dehydroshikimate + H2O (R03084, EC 4.2.1.10). Catalysed by 3-dehydroquinate dehydratase I: aroD (BLHYD_24120).
4) 3-Dehydroshikimate <=> Shikimate. Reaction R02413. No gene is listed for this step.
5) Shikimate <=> Shikimate 3-phosphate. ATP + Shikimate <=> ADP + Shikimate 3-phosphate (R02412, EC 2.7.1.71). Catalysed by shikimate kinase: aroK (BLHYD_00110), aroL (BLHYD_12990).
6) Shikimate 3-phosphate <=> 5-O-(1-Carboxyvinyl)-3-phosphoshikimate. Phosphoenolpyruvate + Shikimate 3-phosphate <=> Orthophosphate + 5-O-(1-Carboxyvinyl)-3-phosphoshikimate (R03460, EC 2.5.1.19). Catalysed by 3-phosphoshikimate 1-carboxyvinyltransferase: aroA (BLHYD_08610).
7) 5-O-(1-Carboxyvinyl)-3-phosphoshikimate <=> Chorismate. 5-O-(1-Carboxyvinyl)-3-phosphoshikimate <=> Chorismate + Orthophosphate (R01714, EC 4.2.3.5). Catalysed by chorismate synthase: aroC (BLHYD_08620).

Tryptophan biosynthesis, chorismate => tryptophan (module M00023, partly present)
1) Chorismate <=> Anthranilate. Chorismate + Ammonia <=> Anthranilate + Pyruvate + H2O (R00985, EC 4.1.3.27). Catalysed by anthranilate synthase component I: trpE (BLHYD_29160). Alternatively: Chorismate + L-Glutamine <=> Anthranilate + Pyruvate + L-Glutamate (R00986, EC 4.1.3.27). Catalysed by anthranilate synthase component I: trpE.
2) Anthranilate <=> N-(5-Phospho-D-ribosyl)anthranilate. N-(5-Phospho-D-ribosyl)anthranilate + Diphosphate <=> Anthranilate + 5-Phospho-alpha-D-ribose 1-diphosphate (R01073, EC 2.4.2.18). Catalysed by anthranilate phosphoribosyltransferase: trpD (BLHYD_29140).
3) N-(5-Phospho-D-ribosyl)anthranilate <=> 1-(2-Carboxyphenylamino)-1-deoxy-D-ribulose 5-phosphate (R03509, EC 5.3.1.24). Catalysed by phosphoribosylanthranilate isomerase: trpF (BLHYD_29120).
4) 1-(2-Carboxyphenylamino)-1-deoxy-D-ribulose 5-phosphate <=> Indoleglycerol phosphate. 1-(2-Carboxyphenylamino)-1-deoxy-D-ribulose 5-phosphate <=> Indoleglycerol phosphate + CO2 + H2O (R03508, EC 4.1.1.48). Catalysed by indole-3-glycerol phosphate synthase: trpC (BLHYD_29130).
5) Indoleglycerol phosphate <=> L-Tryptophan. L-Serine + Indoleglycerol phosphate <=> L-Tryptophan + D-Glyceraldehyde 3-phosphate + H2O (R02722, EC 4.2.1.20). Catalysed by tryptophan synthase alpha chain: trpA (BLHYD_29100); tryptophan synthase beta chain: trpB (BLHYD_29110).

Threonine biosynthesis, aspartate => homoserine => threonine (module M00018, partly present)
1) L-Aspartate <=> 4-Phospho-L-aspartate. Reaction R00480 (yclM), as in step 1 of module M00527.
2) 4-Phospho-L-aspartate <=> L-Aspartate 4-semialdehyde. Reaction R02291 (asd2), as in step 2 of module M00527.
3) L-Aspartate 4-semialdehyde <=> L-Homoserine. L-Homoserine + NAD+ <=> L-Aspartate 4-semialdehyde + NADH + H+ (R01773, EC 1.1.1.3). Catalysed by homoserine dehydrogenase: hom_1 (BLHYD_03510), hom_2 (BLHYD_20380). Alternatively: L-Homoserine + NADP+ <=> L-Aspartate 4-semialdehyde + NADPH + H+ (R01775, EC 1.1.1.3). Catalysed by homoserine dehydrogenase: hom_1, hom_2.
4) L-Homoserine <=> O-Phospho-L-homoserine. Reaction R01771. No gene is listed for this step.
5) O-Phospho-L-homoserine <=> L-Threonine. O-Phospho-L-homoserine + H2O <=> L-Threonine + Orthophosphate (R01466, EC 4.2.3.1). Catalysed by threonine synthase: thrC (BLHYD_21540).

Ornithine-ammonia cycle (module M00978, partly present)
1) Ammonia <=> L-Glutamine. ATP + L-Glutamate + Ammonia <=> ADP + Orthophosphate + L-Glutamine (R00253, EC 6.3.1.2). Catalysed by glutamine synthetase: glnA_1 (BLHYD_18920), glnA_2 (BLHYD_18930), glnA_3 (BLHYD_25950).
2) L-Glutamine <=> Carbamoyl phosphate. 2 ATP + L-Glutamine + HCO3- + H2O <=> 2 ADP + Orthophosphate + L-Glutamate + Carbamoyl phosphate (R00575, EC 6.3.5.5). Catalysed by carbamoyl-phosphate synthase large subunit: carB_1 (BLHYD_19590), carB_2 (BLHYD_28060); carbamoyl-phosphate synthase small subunit: carA (BLHYD_28070).
3) Carbamoyl phosphate <=> L-Citrulline. Carbamoyl phosphate + L-Ornithine <=> Orthophosphate + L-Citrulline (R01398, EC 2.1.3.3). Catalysed by ornithine carbamoyltransferase: argF (BLHYD_00600).
4) L-Citrulline <=> N-(L-Arginino)succinate. ATP + L-Citrulline + L-Aspartate <=> AMP + Diphosphate + N-(L-Arginino)succinate (R01954, EC 6.3.4.5). Catalysed by argininosuccinate synthase: argG (BLHYD_29380).
5) N-(L-Arginino)succinate <=> L-Arginine. N-(L-Arginino)succinate <=> Fumarate + L-Arginine (R01086, EC 4.3.2.1). Catalysed by argininosuccinate lyase: argH (BLHYD_17730).
6) L-Arginine <=> CO2 + Ammonia. Reaction R13308. No gene is listed for this step.

Trehalose biosynthesis, D-glucose-1P => trehalose (module M00565, partly present)
1) D-Glucose 1-phosphate <=> ADP-glucose. ATP + D-Glucose 1-phosphate <=> Diphosphate + ADP-glucose (R00948, EC 2.7.7.27). Catalysed by glucose-1-phosphate adenylyltransferase: glgC_1 (BLHYD_17170), glgD (BLHYD_17180), glgC_2 (BLHYD_30690), glgC_3 (BLHYD_30700).
2) ADP-glucose <=> Amylose. ADP-glucose + Amylose <=> ADP + Amylose (R02421, EC 2.4.1.21). Catalysed by starch synthase: glgA (BLHYD_20590).
3) Amylose <=> Starch (R02110, EC 2.4.1.18). Catalysed by 1,4-alpha-glucan branching enzyme: glgB_1 (BLHYD_18700), glgB_2 (BLHYD_30040), glgB_3 (BLHYD_31180).
4) Starch <=> Maltodextrin. Starch + n H2O <=> (n+1) Maltodextrin (R11261, EC 3.2.1.68). Catalysed by isoamylase: glgX (BLHYD_13800).
5) Maltodextrin <=> 1-alpha-D-[(1->4)-alpha-D-Glucosyl](n-1)-alpha-D-glucopyranoside. Reaction R01824. No gene is listed for this step.
6) 1-alpha-D-[(1->4)-alpha-D-Glucosyl](n-1)-alpha-D-glucopyranoside <=> alpha,alpha-Trehalose. Reaction R11256. No gene is listed for this step.

Pantothenate biosynthesis, valine/L-aspartate => pantothenate (module M00119, partly present)
1) L-Valine <=> 3-Methyl-2-oxobutanoic acid. Reaction R01214 (ilvE_1, ilvE_2), as in step 5 of module M00019.
2) 3-Methyl-2-oxobutanoic acid <=> 2-Dehydropantoate. 5,10-Methylenetetrahydrofolate + 3-Methyl-2-oxobutanoic acid + H2O <=> Tetrahydrofolate + 2-Dehydropantoate (R01226, EC 2.1.2.11). Catalysed by 3-methyl-2-oxobutanoate hydroxymethyltransferase: panB_1 (BLHYD_09300), panB_2 (BLHYD_28910).
3) 2-Dehydropantoate <=> (R)-Pantoate. (R)-Pantoate + NADP+ <=> 2-Dehydropantoate + NADPH + H+ (R02472, EC 1.1.1.169). Catalysed by 2-dehydropantoate 2-reductase: panE_1 (BLHYD_26690), panE_2 (BLHYD_28890).
4) New starting compound: L-Aspartate <=> beta-Alanine. Reaction R00489. No gene is listed for this step.
5) (R)-Pantoate + beta-Alanine <=> Pantothenate. Reaction R02473. No gene is listed for this step.

Further reactions
* (R)-5-Phosphomevalonate <=> trans-Anhydromevalonate 5-phosphate. (R)-5-Phosphomevalonate <=> trans-Anhydromevalonate 5-phosphate + H2O (R12894, EC 4.2.1.182). Catalysed by phosphomecalonate degydratase small subunit: BLHYD_07890.
* L-Glutamate <=> L-Glutamyl-tRNA(Glu). tRNA(Glu) + L-Glutamate + ATP <=> L-Glutamyl-tRNA(Glu) + Diphosphate + AMP (R05578, EC 6.1.1.17). Catalysed by glutamyl-tRNA synthetase: gltX (BLHYD_20830).
* 2-Phosphoglycolate <=> Glycolate. 2-Phosphoglycolate + H2O <=> Glycolate + Orthophosphate (R01334, EC 3.1.3.18). Catalysed by phosphoglycolate phosphatase: gph_1 (BLHYD_10950), gph_2 (BLHYD_11640), BLHYD_24260.
* Glyoxylate + L-Glutamate <=> 2-Oxoglutarate + Glycine. Glycine + 2-Oxoglutarate <=> Glyoxylate + L-Glutamate (R00372, EC 2.6.1.-). Catalysed by 2-aminoadipate transaminase: lysN_1 (BLHYD_03770), lysN_2 (BLHYD_09290), lysN_3 (BLHYD_13370), lysN_4 (BLHYD_23730), lysN_5 (BLHYD_28390), lysN_6 (BLHYD_28740).
* Glycine <=> L-Serine. 5,10-Methylenetetrahydrofolate + Glycine + H2O <=> Tetrahydrofolate + L-Serine (R00945, EC 2.1.2.1). Catalysed by glycine hydroxymethyltransferase: glyA_1 (BLHYD_00830), glyA_2 (BLHYD_08910), glyA_3 (BLHYD_09890), glyA_4 (BLHYD_31130).
* Hydroxypyruvate <=> D-Glycerate. D-Glycerate + NAD+ <=> Hydroxypyruvate + NADH + H+ (R01388, EC 1.1.1.29, 1.1.1.81). Catalysed by glycerate dehydrogenase: hpr_3 (BLHYD_08780), hpr_4 (BLHYD_26860), hpr_5 (BLHYD_31370), hpr_6 (BLHYD_33670); glyoxylate/hydroxypyruvate/2-ketogluconate reductase: ghrB_1 (BLHYD_11390).
* Hydroxypyruvate <=> D-Glycerate. D-Glycerate + NADP+ <=> Hydroxypyruvate + NADPH + H+ (R01392, EC 1.1.1.79, 1.1.1.81). Catalysed by glyoxylate/hydroxypyruvate/2-ketogluconate reductase: ghrB_1.
* Glycine <=> Ammonia. Glycine + Tetrahydrofolate + NAD+ <=> 5,10-Methylenetetrahydrofolate + Ammonia + CO2 + NADH + H+ (R01221, EC 1.4.1.27). Catalysed by glycine cleavage system P protein (glycine dehydrogenase) subunit 1: gcvPA (BLHYD_06970); glycine cleavage system P protein (glycine dehydrogenase) subunit 2: gcvPB (BLHYD_06980); dihydrolipoyl dehydrogenase: lpd (BLHYD_07270), pdhD (BLHYD_18140); glycine cleavage system T protein (aminomethyltransferase): gcvT (BLHYD_06950); glycine cleavage system H protein: gcvH_1 (BLHYD_06960), gcvH_2 (BLHYD_18110).
* 5-Amino-6-(5'-phospho-D-ribitylamino)uracil <=> 5-Amino-6-(1-D-ribitylamino)uracil. 5-Amino-6-(5'-phospho-D-ribitylamino)uracil + H2O <=> 5-Amino-6-(1-D-ribitylamino)uracil + Orthophosphate (R07280, EC 3.1.3.104). Catalysed by FMN hydrolase / 5-amino-6-(5-phospho-D-ribitylamino)uracil phosphatase: ybjI (BLHYD_28350).
* Riboflavin <=> FMN. ATP + Riboflavin <=> ADP + FMN (R00549, EC 2.7.1.26). Catalysed by riboflavin kinase / FMN adenylyltransferase: ribF (BLHYD_13590).
* FMN <=> FAD. ATP + FMN <=> Diphosphate + FAD (R00161, EC 2.7.7.2). Catalysed by riboflavin kinase / FMN adenylyltransferase: ribF.
* Anthraniloyl-CoA <=> 2-Methylquinolin-4-ol. Anthraniloyl-CoA + 2 Malonyl-CoA <=> 2-Methylquinolin-4-ol + 3 CO2 + 3 CoA (R12049, EC 2.3.1.-). Catalysed by acyl carrier protein: acpP_1 (BLHYD_14980), acpP_2 (BLHYD_20930).
* Indoleglycerol phosphate <=> Indole. Indoleglycerol phosphate <=> Indole + D-Glyceraldehyde 3-phosphate (R02340, EC 4.2.1.20). Catalysed by tryptophan synthase alpha chain: trpA; tryptophan synthase beta chain: trpB.
* L-Methionine <=> S-Adenosyl-L-methionine. Orthophosphate + Diphosphate + S-Adenosyl-L-methionine <=> ATP + L-Methionine + H2O (R00177, EC 2.5.1.6). Catalysed by S-adenosylmethionine synthetase: metK (BLHYD_00130).
* Acetyl-CoA + Oxaloacetate <=> Citrate. Citrate + CoA <=> Acetyl-CoA + H2O + Oxaloacetate (R00351, EC 2.3.3.1, 2.3.3.5). Catalysed by citrate synthase: citA (BLHYD_12970), prpC1 (BLHYD_19100).
* Citrate <=> cis-Aconitate. Citrate <=> cis-Aconitate + H2O (R01325, EC 4.2.1.3). Catalysed by aconitate hydratase: leuC (BLHYD_03180).
* cis-Aconitate <=> Isocitrate. Isocitrate <=> cis-Aconitate + H2O (R01900, EC 4.2.1.3). Catalysed by aconitate hydratase: leuC.
* Prephenate <=> L-Arogenate. Oxaloacetate + L-Arogenate <=> L-Aspartate + Prephenate (R01731, EC 2.6.1.57). Catalysed by aromatic-amino-acid transaminase: hisC_2.
* L-Arogenate <=> L-Phenylalanine. L-Arogenate <=> L-Phenylalanine + H2O + CO2 (R00691, EC 4.2.1.51). Catalysed by chorismate mutase / prephenate dehydratase: pheA.
* trans,trans-Farnesyl diphosphate <=> di-trans,poly-cis-Undecaprenyl diphosphate. trans,trans-Farnesyl diphosphate + 8 Isopentenyl diphosphate <=> di-trans,poly-cis-Undecaprenyl diphosphate + 8 Diphosphate (R06447, EC 2.5.1.31). Catalysed by undecaprenyl diphosphate synthase: uppS (BLHYD_23640).
* Acyl-carrier protein + Malonyl-CoA <=> Malonyl-[acyl-carrier protein]. Malonyl-CoA + Acyl-carrier protein <=> CoA + Malonyl-[acyl-carrier protein] (R01626, EC 2.3.1.39). Catalysed by [acyl-carrier-protein] S-malonyltransferase: fabD (BLHYD_20920).
* Acetyl-CoA <=> Malonyl-CoA. ATP + Acetyl-CoA + HCO3- <=> ADP + Orthophosphate + Malonyl-CoA (R00742, EC 6.4.1.2). Catalysed by acetyl-CoA carboxylase, biotin carboxylase subunit: accC_1 (BLHYD_20870), accC_2 (BLHYD_26820); acetyl-CoA carboxylase biotin carboxyl carrier protein: accB_1 (BLHYD_20890), accB_2 (BLHYD_26830).
* Acetaldehyde <=> Acetate. Acetaldehyde + NAD+ + H2O <=> Acetate + NADH + H+ (R00710, EC 1.2.1.3). Catalysed by aldehyde dehydrogenase (NAD+): aldH1 (BLHYD_10980).
* Malonyl-CoA <=> Dodecanoyl-[acyl-carrier protein]. Malonyl-CoA + Acetyl-CoA <=> Dodecanoyl-[acyl-carrier protein] (R11671). Catalysed by 3-oxoacyl-[acyl-carrier protein] reductase: fabG (BLHYD_20910); [acyl-carrier-protein] S-malonyltransferase: fabD.
* L-Aspartate <=> Oxaloacetate. L-Aspartate + 2-Oxoglutarate <=> Oxaloacetate + L-Glutamate (R00355, EC 2.6.1.1). Catalysed by aspartate aminotransferase: dapX, BLHYD_10140, BLHYD_26900; aspartate aminotransferase: aspC_1.
